One subsystem of AGORA2 Campylobacter jejuni subsp jejuni 04197, a genome-scale metabolic model of Campylobacter jejuni subsp jejuni 04197, version 2.01: 4 reactions and 4 genes.

reaction | equation | compartment | EC | gene rule | PMID
2-Isopentenyl-diphosphate:ATP delta2-isopentenyltransferase | ATP + Dimethylallyl diphosphate + H+ <=> Isopentenyladenosine-5-triphosphate + Diphosphate | cytosol | - | CJMHH4_RS08260 or WP_002858587.1 | -
O-Acetyl-L-serine acetate-lyase (adding N6-substituted adenine) | O-Acetyl-L-serine + trans-Zeatin <=> Acetate + H+ + Lupinate | cytosol | - | WP_002852215.1 | -
2-Isopentenyl-diphosphate:ADP delta2-isopentenyltransferase | ADP + Dimethylallyl diphosphate + H+ <=> Isopnetenyladenosine-5-diphosphate + Diphosphate | cytosol | - | CJMHH4_RS08260 or WP_002858587.1 | -
Thiazole tautomerase (TenI) | 2-[(2R,5Z)-2-Carboxy-4-methylthiazol-5(2H)-ylidene]ethyl phosphate <=> 4-Methyl-5-[2-(phosphonooxy)ethyl]-1,3-thiazole-2-carboxylate | cytosol | - | 1111075.3.378_3.peg | -

Genes: CJMHH4_RS08260, WP_002858587.1, WP_002852215.1, 1111075.3.378_3.peg

Subsystem: Zeatin biosynthesis